Pentose phosphate pathway in Buchnera aphidicola subsp. Acyrthosiphon pisum (strain JF99)
Subsystem of Path2Models BMID000000142739, a genome-scale metabolic model of Buchnera aphidicola subsp. Acyrthosiphon pisum (strain JF99). It holds 17 reactions and 24 genes.
The model assigns no subsystems; reactions are grouped by the KEGG pathway of their KEGG reaction, so a group may be only a fragment of its pathway. Arrows are two-way because the pipeline did not curate directions.

1. D-fructose-1,6-bisphosphate D-glyceraldehyde-3-phosphate-lyase (glycerone-phosphate-forming), EC 4.1.2.13
   D-fructofuranose 1,6-bisphosphate(4-) <-> D-glyceraldehyde 3-phosphate + glycerone phosphate  (intracellular)
   Genes: CWS_02355 or MetaCyc_BU451_MONOMER
   KEGG R01068, R01070

2. Sedoheptulose-7-phosphate:D-glyceraldehyde-3-phosphate glycolaldehyde transferase, EC 2.2.1.1
   sedoheptulose 7-phosphate(2-) + D-glyceraldehyde 3-phosphate <-> D-xylulose 5-phosphate(2-) + D-ribose 5-phosphate  (intracellular)
   Genes: CWS_00460 or MetaCyc_BU094_MONOMER
   KEGG R01641

3. ATP:D-ribose-5-phosphate diphosphotransferase, EC 2.7.6.1
   H(+) + AMP + 5-phosphoribosyl diphosphate <-> ATP + D-ribose 5-phosphate  (intracellular)
   Genes: CWS_00885 or MetaCyc_BU169_MONOMER
   KEGG R01049

4. D-Ribose 1,5-phosphomutase, EC 5.4.2.2, 5.4.2.7
   alpha-D-ribose 1-phosphate(2-) <-> D-ribose 5-phosphate  (intracellular)
   Genes: CWS_02795 or MetaCyc_BU542_MONOMER
   KEGG R01057

5. D-ribose-5-phosphate aldose-ketose-isomerase, EC 5.3.1.20, 5.3.1.6
   D-ribulose 5-phosphate(2-) <-> D-ribose 5-phosphate  (intracellular)
   Genes: CWS_02155 or MetaCyc_BU411_MONOMER
   KEGG R01056

6. D-Ribulose-5-phosphate 3-epimerase, EC 5.1.3.1
   D-xylulose 5-phosphate(2-) <-> D-ribulose 5-phosphate(2-)  (intracellular)
   Genes: CWS_02775 or MetaCyc_BU537_MONOMER
   KEGG R01529

7. 6-phospho-D-gluconate:NADP+ 2-oxidoreductase (decarboxylating), EC 1.1.1.-, 1.1.1.44
   CO(2) + D-ribulose 5-phosphate(2-) + NADPH <-> 6-phosphonatooxy-D-gluconate + NADP(+)  (intracellular)
   Genes: CWS_00540 or MetaCyc_BU107_MONOMER
   KEGG R01528

8. 6-Phospho-D-glucono-1,5-lactone lactonohydrolase, EC 3.1.1.31
   H2O + 6-O-phosphono-D-glucono-1,5-lactone <-> H(+) + 6-phosphonatooxy-D-gluconate  (intracellular)
   Genes: CWS_01520 or MetaCyc_BU293_MONOMER
   KEGG R02035

9. D-glucose-6-phosphate:NADP+ 1-oxidoreductase, EC 1.1.1.49
   H(+) + 6-O-phosphono-D-glucono-1,5-lactone + NADPH <-> NADP(+) + beta-D-glucose 6-phosphate(2-)  (intracellular)
   Genes: CWS_01665 or MetaCyc_BU320_MONOMER
   KEGG R00835, R02736

10. alpha-D-Glucose 6-phosphate ketol-isomerase, EC 5.1.3.15, 5.3.1.9
   alpha-D-glucose 6-phosphate(2-) <-> beta-D-glucose 6-phosphate(2-)  (intracellular)
   Genes: CWS_02945
   KEGG R02739

11. D-Fructose 6-phosphate:D-glyceraldehyde-3-phosphate glycolaldehyde transferase, EC 2.2.1.1
   D-xylulose 5-phosphate(2-) + D-erythrose 4-phosphate(2-) <-> D-glyceraldehyde 3-phosphate + beta-D-fructofuranose 6-phosphate(2-)  (intracellular)
   Genes: CWS_00460 or MetaCyc_BU094_MONOMER
   KEGG R01067, R01830

12. sedoheptulose-7-phosphate:D-glyceraldehyde-3-phosphate glyceronetransferase, EC 2.2.1.2
   D-erythrose 4-phosphate(2-) + beta-D-fructofuranose 6-phosphate(2-) <-> sedoheptulose 7-phosphate(2-) + D-glyceraldehyde 3-phosphate  (intracellular)
   Genes: CWS_00455 or MetaCyc_BU093_MONOMER
   KEGG R01827, R08575

13. ATP:D-fructose-6-phosphate 1-phosphotransferase, EC 2.7.1.11
   H(+) + D-fructofuranose 1,6-bisphosphate(4-) + ADP <-> ATP + beta-D-fructofuranose 6-phosphate(2-)  (intracellular)
   Genes: CWS_01585 or MetaCyc_BU305_MONOMER
   KEGG R00756, R04779

14. alpha-D-Glucose 6-phosphate ketol-isomerase, EC 5.3.1.9
   beta-D-fructofuranose 6-phosphate(2-) <-> alpha-D-glucose 6-phosphate(2-)  (intracellular)
   Genes: CWS_02945 or MetaCyc_BU573_MONOMER
   KEGG R02740

15. D-Fructose-1,6-bisphosphate 1-phosphohydrolase, EC 3.1.3.11
   H2O + D-fructofuranose 1,6-bisphosphate(4-) <-> beta-D-fructofuranose 6-phosphate(2-) + phosphate  (intracellular)
   Genes: CWS_01585
   KEGG R00762, R04780

16. ADP:D-fructose-6-phosphate 1-phosphotransferase, EC 2.7.1.146
   H(+) + AMP + D-fructofuranose 1,6-bisphosphate(4-) <-> ADP + beta-D-fructofuranose 6-phosphate(2-)  (intracellular)
   Genes: CWS_01585
   KEGG R05805, R09084

17. 2-deoxy-D-ribose 1-phosphate 1,5-phosphomutase, EC 5.4.2.7
   2-deoxy-alpha-D-ribose 1-phosphate(2-) <-> 2-deoxy-D-ribofuranose 5-phosphate(2-)  (intracellular)
   Genes: CWS_02795 or MetaCyc_BU542_MONOMER
   KEGG R02749

Genes: CWS_02355, MetaCyc_BU451_MONOMER, CWS_01585, MetaCyc_BU305_MONOMER, CWS_02945, MetaCyc_BU573_MONOMER, CWS_02795, MetaCyc_BU542_MONOMER, CWS_00885, MetaCyc_BU169_MONOMER, CWS_00460, MetaCyc_BU094_MONOMER, CWS_02155, MetaCyc_BU411_MONOMER, CWS_02775, MetaCyc_BU537_MONOMER, CWS_00540, MetaCyc_BU107_MONOMER, CWS_01520, MetaCyc_BU293_MONOMER, CWS_01665, MetaCyc_BU320_MONOMER, CWS_00455, MetaCyc_BU093_MONOMER